One subsystem of AGORA2 Helicobacter pylori Lithuania75, a genome-scale metabolic model of Helicobacter pylori Lithuania75, version 2.01: 7 reactions and 13 genes.
Reactions are grouped by the subsystem they have in other AGORA2 strains.

reaction | equation | compartment | EC | gene rule | PMID
Acetyl-CoA:carbon-dioxide ligase (ADP-forming) | Acetyl-CoA + Carboxybiotin-carboxyl-carrier protein → Holocarboxylase (biotin covalent bound to Lys residue of apoC) + Malonyl-CoA | cytoplasm | 6.4.1.2 | HPLT_RS02710 and HPLT_RS04650 | -
Acyl-CoA hydrolase | Acyl coenzyme A + H2O ⇌ R total + CoA + 2 H+ | cytoplasm | - | HPLT_RS04345 | -
(R)-Acetoin racemase | (R)-Acetoin ⇌ (S)-Acetoin | cytoplasm | - | WP_000861495.1 or HPLT_RS07620 | -
(S)-alpha-hydroxyglutarate dehydrogenase | NAD+ + (S)-2-Hydroxyglutarate ⇌ 2-Oxoglutarate + H+ + NADH | cytoplasm | - | HPLT_RS00495 or WP_000285073.1 | -
alcohol dehydrogenase (glycerol) | D-Glyceraldehyde + H+ + NADH ⇌ Glycerol + NAD+ | cytoplasm | 1.1.1.1 | HPLT_RS05290 | -
Pyruvate-flavodoxin oxidoreductase (EC 1.2.7.-) | Acetyl-CoA + CO2 + Reduced ferredoxin ⇌ CoA + Oxidized ferredoxin + H+ + Pyruvate | cytoplasm | 1.2.7.1 | HPLT_RS05310 or HPLT_RS05325 or HPLT_RS05320 or HPLT_RS05315 | -
2-aceto-2-hydroxybutanoate synthase | 2-Oxobutanoate + H+ + Pyruvate → (S)-2-Aceto-2-hydroxybutanoate + CO2 | cytoplasm | 2.2.1.6 | WP_000751305.1 | -

Genes: HPLT_RS02710, HPLT_RS04650, WP_000751305.1, HPLT_RS04345, WP_000861495.1, HPLT_RS07620, HPLT_RS00495, WP_000285073.1, HPLT_RS05290, HPLT_RS05310, HPLT_RS05325, HPLT_RS05320, HPLT_RS05315

Subsystem: Pyruvate metabolism